A KEGG organism pathway
Organism: Xylella fastidiosa M23 (Prokaryotes > Bacteria > other Gammaproteobacteria > Xylella)
Derived from the reference map by orthology, which does not show that the pathway is active here.

[Genes]
- XfasM23_1375: Ribonuclease III [K03685; EC 3.1.26.3]
- XfasM23_0546: Exonuclease RNase T and DNA polymerase III [K13288; EC 3.1.-.-]

The pathway described above: Ribosome biogenesis in eukaryotes - Xylella fastidiosa M23
KEGG pathway xfn03008
Class: Genetic Information Processing > Translation
